One subsystem of NparisiiERTm3 (maureencarey/paradigm), a genome-scale metabolic model of an organism or community that the file does not name: 10 reactions and 2 genes.
The model file names no subsystems; reactions are grouped by the subsystem or pathway that their identifiers have in BiGG, VMH, KEGG or MetaCyc, so a group may be only a fragment of its pathway.

1. Fatty acid  CoA ligase  Iso C140
   ATP + CoA + Fatty acid (Iso-C14:0) -> AMP + Iso C140 CoA + Diphosphate  (cytosol)
   Genes: NEQG_01943-t26_1-p1

2. Fatty acid  CoA ligase  anteiso C150
   ATP + CoA + Fatty acid (Anteiso-C15:0) -> AMP + Anteiso C150 CoA + Diphosphate  (cytosol)
   Genes: NEQG_01943-t26_1-p1

3. Fatty acid  CoA ligase  Iso C160
   ATP + CoA + Fatty acid (iso-C16:0) -> AMP + Iso C160 CoA + Diphosphate  (cytosol)
   Genes: NEQG_01943-t26_1-p1

4. Fatty acid  CoA ligase  Iso C170
   ATP + CoA + Fatty acid (Iso-C17:0) -> AMP + Iso C170 CoA + Diphosphate  (cytosol)
   Genes: NEQG_01943-t26_1-p1

5. Fatty acid  CoA ligase  anteiso C170
   ATP + CoA + Fatty acid (Anteiso-C17:0) -> AMP + Anteiso C170 CoA + Diphosphate  (cytosol)
   Genes: NEQG_01943-t26_1-p1

6. Phosphatidate cytidylyltransferase
   0.01 1 2 diacyl sn glycerol 3 phosphate + CTP + H+ -> 0.01 CDPdiacylglycerol B subtilis + Diphosphate  (cytosol)
   Genes: NEQG_02396-t26_1-p1

7. Fatty acid  CoA ligase  anteiso C171
   ATP + CoA + Fatty acid (Anteiso-C17:1) -> AMP + Anteiso C171 CoA + Diphosphate  (cytosol)
   Genes: NEQG_01943-t26_1-p1

8. Fatty acid  CoA ligase  Iso C161
   ATP + CoA + Fatty acid (Iso-C16:1) -> AMP + Iso C161 CoA + Diphosphate  (cytosol)
   Genes: NEQG_01943-t26_1-p1

9. Fatty acid  CoA ligase  Iso C150
   ATP + CoA + Fatty acid (Iso-C15:0) -> AMP + Iso C150 CoA + Diphosphate  (cytosol)
   Genes: NEQG_01943-t26_1-p1

10. Fatty acid  CoA ligase  Iso C171
   ATP + CoA + Fatty acid (Iso-C17:1) -> AMP + Iso C171 CoA + Diphosphate  (cytosol)
   Genes: NEQG_01943-t26_1-p1

Genes: NEQG_01943-t26_1-p1, NEQG_02396-t26_1-p1

Subsystem: Lipids